EMBL GEMs Proteus mirabilis HI4320: Glycerophospholipid metabolism (part 2 of 2)
Organism: Proteus mirabilis HI4320
218 reactions and 27 genes.
The model file names no subsystems; reactions are grouped by the subsystem or pathway that their identifiers have in BiGG, VMH, KEGG or MetaCyc, so a group may be only a fragment of its pathway.

113. Lysophospholipase L2 (2-acylglycerophosphotidate, n-C18:0), EC 3.1.1.5
   2-octadecanoyl-sn-glycerol 3-phosphate + H2O -> Glycerol 3-phosphate + 2 H+ + Octadecanoate (n-C18:0)  (cytosol)
   Genes: pldB

114. Lysophospholipase L2 (2-acylglycerophosphotidate, n-C18:1)
   2-octadec-11-enoyl-sn-glycerol 3-phosphate + H2O -> Glycerol 3-phosphate + 2 H+ + Octadecenoate (n-C18:1)  (cytosol)
   Genes: pldB

115. Lysophospholipase L2 (2-acylglycerophosphoethanolamine, n-C12:0)
   2-Acyl-sn-glycero-3-phosphoethanolamine (n-C12:0) + H2O -> Dodecanoate (n-C12:0) + Sn-Glycero-3-phosphoethanolamine + H+  (cytosol)
   Genes: pldB

116. Glycerophosphodiester phosphodiesterase (Glycerophosphoethanolamine), EC 3.1.4.46
   Sn-Glycero-3-phosphoethanolamine + H2O -> Ethanolamine + Glycerol 3-phosphate + H+  (cytosol)
   Genes: glpQ or PMI_RS18005 or PMI_RS01730

117. Lysophospholipase L2 (2-acylglycerophosphoethanolamine, n-C14:0)
   2-Acyl-sn-glycero-3-phosphoethanolamine (n-C14:0) + H2O -> Sn-Glycero-3-phosphoethanolamine + H+ + Tetradecanoate (n-C14:0)  (cytosol)
   Genes: pldB

118. Lysophospholipase L2 (2-acylglycerophosphoethanolamine, n-C14:1)
   2-Acyl-sn-glycero-3-phosphoethanolamine (n-C14:1) + H2O -> Sn-Glycero-3-phosphoethanolamine + H+ + Tetradecenoate (n-C14:1)  (cytosol)
   Genes: pldB

119. Lysophospholipase L2 (2-acylglycerophosphoethanolamine, n-C16:0), EC 3.1.1.5
   2-Acyl-sn-glycero-3-phosphoethanolamine (n-C16:0) + H2O -> Sn-Glycero-3-phosphoethanolamine + H+ + Hexadecanoate (n-C16:0)  (cytosol)
   Genes: pldB

120. Lysophospholipase L2 (2-acylglycerophosphoethanolamine, n-C16:1)
   2-Acyl-sn-glycero-3-phosphoethanolamine (n-C16:1) + H2O -> Sn-Glycero-3-phosphoethanolamine + H+ + Hexadecenoate (n-C16:1)  (cytosol)
   Genes: pldB

121. Lysophospholipase L2 (2-acylglycerophosphoethanolamine, n-C18:0), EC 3.1.1.5
   2-Acyl-sn-glycero-3-phosphoethanolamine (n-C18:0) + H2O -> Sn-Glycero-3-phosphoethanolamine + H+ + Octadecanoate (n-C18:0)  (cytosol)
   Genes: pldB

122. Lysophospholipase L2 (2-acylglycerophosphoethanolamine, n-C18:1)
   2-Acyl-sn-glycero-3-phosphoethanolamine (n-C18:1) + H2O -> Sn-Glycero-3-phosphoethanolamine + H+ + Octadecenoate (n-C18:1)  (cytosol)
   Genes: pldB

123. Lysophospholipase L2 (2-acylglycerophosphoglycerol, n-C12:0)
   2-Acyl-sn-glycero-3-phosphoglycerol (n-C12:0) + H2O -> Dodecanoate (n-C12:0) + Glycerophosphoglycerol + H+  (cytosol)
   Genes: pldB

124. Glycerophosphodiester phosphodiesterase (Glycerophosphoglycerol), EC 3.1.4.46
   Glycerophosphoglycerol + H2O -> Glycerol + Glycerol 3-phosphate + H+  (cytosol)
   Genes: glpQ or PMI_RS18005 or PMI_RS01730

125. Lysophospholipase L2 (2-acylglycerophosphoglycerol, n-C14:0)
   2-Acyl-sn-glycero-3-phosphoglycerol (n-C14:0) + H2O -> Glycerophosphoglycerol + H+ + Tetradecanoate (n-C14:0)  (cytosol)
   Genes: pldB

126. Lysophospholipase L2 (2-acylglycerophosphoglycerol, n-C14:1)
   2-Acyl-sn-glycero-3-phosphoglycerol (n-C14:1) + H2O -> Glycerophosphoglycerol + H+ + Tetradecenoate (n-C14:1)  (cytosol)
   Genes: pldB

127. Lysophospholipase L2 (2-acylglycerophosphoglycerol, n-C16:0)
   2-Acyl-sn-glycero-3-phosphoglycerol (n-C16:0) + H2O -> Glycerophosphoglycerol + H+ + Hexadecanoate (n-C16:0)  (cytosol)
   Genes: pldB

128. Lysophospholipase L2 (2-acylglycerophosphoglycerol, n-C16:1)
   2-Acyl-sn-glycero-3-phosphoglycerol (n-C16:1) + H2O -> Glycerophosphoglycerol + H+ + Hexadecenoate (n-C16:1)  (cytosol)
   Genes: pldB

129. Lysophospholipase L2 (2-acylglycerophosphoglycerol, n-C18:0)
   2-Acyl-sn-glycero-3-phosphoglycerol (n-C18:0) + H2O -> Glycerophosphoglycerol + H+ + Octadecanoate (n-C18:0)  (cytosol)
   Genes: pldB

130. Lysophospholipase L2 (2-acylglycerophosphoglycerol, n-C18:1)
   2-Acyl-sn-glycero-3-phosphoglycerol (n-C18:1) + H2O -> Glycerophosphoglycerol + H+ + Octadecenoate (n-C18:1)  (cytosol)
   Genes: pldB

131. Phosphatidylglycerol phosphate phosphatase (periplasm, n-C14:0), EC 3.1.3.27
   H2O + Phosphatidylglycerophosphate (didodecanoyl, n-C12:0) -> Phosphatidylglycerol (didodecanoyl, n-C12:0) + Phosphate  (periplasm)
   Genes: pgpB

132. Cardiolipin synthase (periplasmic, n-C12:0)
   2 Phosphatidylglycerol (didodecanoyl, n-C12:0) <-> Cardiolipin (tetradodecanoyl, n-C12:0) + Glycerol  (periplasm)
   Genes: cls

133. Cardiolipin hydrolase (periplasm, n-C12:0)
   Cardiolipin (tetradodecanoyl, n-C12:0) + H2O -> H+ + 1,2-didodecanoyl-sn-glycerol 3-phosphate + Phosphatidylglycerol (didodecanoyl, n-C12:0)  (periplasm)

134. Phospholipase A1 (phosphatidate, n-C12:0) (periplasm), EC 3.1.1.32
   H2O + 1,2-didodecanoyl-sn-glycerol 3-phosphate -> 2-dodecanoyl-sn-glycerol 3-phosphate + Dodecanoate (n-C12:0)  (periplasm)
   Genes: pldA

135. Phospholipase A2 (phosphatidate, n-C12:0) (periplasm), EC 3.1.1.4
   H2O + 1,2-didodecanoyl-sn-glycerol 3-phosphate -> 1-dodecanoyl-sn-glycerol 3-phosphate + Dodecanoate (n-C12:0) + H+  (periplasm)
   Genes: pldA

136. Lysophospholipase L1 (2-acylglycerophosphotidate, n-C12:0) (periplasm), EC 3.1.1.5
   1-dodecanoyl-sn-glycerol 3-phosphate + H2O -> Dodecanoate (n-C12:0) + Glycerol 3-phosphate + H+  (periplasm)
   Genes: tesA

137. Phospholipase A1 (phosphatidylglycerol, n-C12:0) (periplasm)
   H2O + Phosphatidylglycerol (didodecanoyl, n-C12:0) -> 2-Acyl-sn-glycero-3-phosphoglycerol (n-C12:0) + Dodecanoate (n-C12:0) + H+  (periplasm)
   Genes: pldA

138. Phospholipase A2 (phosphatidylglycerol, n-C12:0) (periplasm)
   H2O + Phosphatidylglycerol (didodecanoyl, n-C12:0) -> 1-Acyl-sn-glycero-3-phosphoglycerol (n-C12:0) + Dodecanoate (n-C12:0) + H+  (periplasm)
   Genes: pldA

139. Lysophospholipase L1 (2-acylglycerophosphoglycerol, n-C12:0) (periplasm)
   1-Acyl-sn-glycero-3-phosphoglycerol (n-C12:0) + H2O -> Dodecanoate (n-C12:0) + Glycerophosphoglycerol + H+  (periplasm)
   Genes: tesA

140. Glycerophosphodiester phosphodiesterase (Glycerophosphoglycerol), EC 3.1.4.46
   Glycerophosphoglycerol + H2O -> Glycerol + Glycerol 3-phosphate + H+  (periplasm)
   Genes: glpQ

141. Cardiolipin synthase (periplasmic, n-C14:0)
   2 Phosphatidylglycerol (ditetradecanoyl, n-C14:0) <-> Cardiolipin (tetratetradecanoyl, n-C14:0) + Glycerol  (periplasm)
   Genes: cls

142. Cardiolipin hydrolase (periplasm, n-C14:0)
   Cardiolipin (tetratetradecanoyl, n-C14:0) + H2O -> H+ + 1,2-ditetradecanoyl-sn-glycerol 3-phosphate + Phosphatidylglycerol (ditetradecanoyl, n-C14:0)  (periplasm)

143. Phospholipase A1 (phosphatidate, n-C14:0) (periplasm), EC 3.1.1.32
   H2O + 1,2-ditetradecanoyl-sn-glycerol 3-phosphate -> 2-tetradecanoyl-sn-glycerol 3-phosphate + Tetradecanoate (n-C14:0)  (periplasm)
   Genes: pldA

144. Phospholipase A2 (phosphatidate, n-C14:0) (periplasm), EC 3.1.1.4
   H2O + 1,2-ditetradecanoyl-sn-glycerol 3-phosphate -> 1-tetradecanoyl-sn-glycerol 3-phosphate + H+ + Tetradecanoate (n-C14:0)  (periplasm)
   Genes: pldA

145. Lysophospholipase L1 (2-acylglycerophosphotidate, n-C14:0) (periplasm), EC 3.1.1.5
   1-tetradecanoyl-sn-glycerol 3-phosphate + H2O -> Glycerol 3-phosphate + H+ + Tetradecanoate (n-C14:0)  (periplasm)
   Genes: tesA

146. Phospholipase A1 (phosphatidylglycerol, n-C14:0) (periplasm)
   H2O + Phosphatidylglycerol (ditetradecanoyl, n-C14:0) -> 2-Acyl-sn-glycero-3-phosphoglycerol (n-C14:0) + H+ + Tetradecanoate (n-C14:0)  (periplasm)
   Genes: pldA

147. Phospholipase A2 (phosphatidylglycerol, n-C14:0) (periplasm)
   H2O + Phosphatidylglycerol (ditetradecanoyl, n-C14:0) -> 1-Acyl-sn-glycero-3-phosphoglycerol (n-C14:0) + H+ + Tetradecanoate (n-C14:0)  (periplasm)
   Genes: pldA

148. Lysophospholipase L1 (2-acylglycerophosphoglycerol, n-C14:0) (periplasm)
   1-Acyl-sn-glycero-3-phosphoglycerol (n-C14:0) + H2O -> Glycerophosphoglycerol + H+ + Tetradecanoate (n-C14:0)  (periplasm)
   Genes: tesA

149. Cardiolipin synthase (periplasmic, n-C14:1)
   2 Phosphatidylglycerol (ditetradec-7-enoyl, n-C14:1) <-> Cardiolipin (tetratetradec-7-enoyl, n-C14:1) + Glycerol  (periplasm)
   Genes: cls

150. Cardiolipin hydrolase (periplasm, n-C14:1)
   Cardiolipin (tetratetradec-7-enoyl, n-C14:1) + H2O -> H+ + 1,2-ditetradec-7-enoyl-sn-glycerol 3-phosphate + Phosphatidylglycerol (ditetradec-7-enoyl, n-C14:1)  (periplasm)

151. Phospholipase A1 (phosphatidate, n-C14:1) (periplasm), EC 3.1.1.32
   H2O + 1,2-ditetradec-7-enoyl-sn-glycerol 3-phosphate -> 2-tetradec-7-enoyl-sn-glycerol 3-phosphate + Tetradecenoate (n-C14:1)  (periplasm)
   Genes: pldA

152. Phospholipase A2 (phosphatidate, n-C14:1) (periplasm), EC 3.1.1.4
   H2O + 1,2-ditetradec-7-enoyl-sn-glycerol 3-phosphate -> 1-tetradec-7-enoyl-sn-glycerol 3-phosphate + H+ + Tetradecenoate (n-C14:1)  (periplasm)
   Genes: pldA

153. Lysophospholipase L1 (2-acylglycerophosphotidate, n-C14:1) (periplasm), EC 3.1.1.5
   1-tetradec-7-enoyl-sn-glycerol 3-phosphate + H2O -> Glycerol 3-phosphate + H+ + Tetradecenoate (n-C14:1)  (periplasm)
   Genes: tesA

154. Phospholipase A1 (phosphatidylglycerol, n-C14:1) (periplasm)
   H2O + Phosphatidylglycerol (ditetradec-7-enoyl, n-C14:1) -> 2-Acyl-sn-glycero-3-phosphoglycerol (n-C14:1) + H+ + Tetradecenoate (n-C14:1)  (periplasm)
   Genes: pldA

155. Phospholipase A2 (phosphatidylglycerol, n-C14:1) (periplasm)
   H2O + Phosphatidylglycerol (ditetradec-7-enoyl, n-C14:1) -> 1-Acyl-sn-glycero-3-phosphoglycerol (n-C14:1) + H+ + Tetradecenoate (n-C14:1)  (periplasm)
   Genes: pldA

156. Lysophospholipase L1 (2-acylglycerophosphoglycerol, n-C14:1) (periplasm)
   1-Acyl-sn-glycero-3-phosphoglycerol (n-C14:1) + H2O -> Glycerophosphoglycerol + H+ + Tetradecenoate (n-C14:1)  (periplasm)
   Genes: tesA

157. Cardiolipin synthase (periplasmic, n-C16:0)
   2 Phosphatidylglycerol (dihexadecanoyl, n-C16:0) <-> Cardiolipin (tetrahexadecanoyl, n-C16:0) + Glycerol  (periplasm)
   Genes: cls

158. Cardiolipin hydrolase (periplasm, n-C16:0)
   Cardiolipin (tetrahexadecanoyl, n-C16:0) + H2O -> H+ + 1,2-dihexadecanoyl-sn-glycerol 3-phosphate + Phosphatidylglycerol (dihexadecanoyl, n-C16:0)  (periplasm)

159. Phospholipase A1 (phosphatidate, n-C16:0) (periplasm), EC 3.1.1.32
   H2O + 1,2-dihexadecanoyl-sn-glycerol 3-phosphate -> 2-hexadecanoyl-sn-glycerol 3-phosphate + Hexadecanoate (n-C16:0)  (periplasm)
   Genes: pldA

160. Phospholipase A2 (phosphatidate, n-C16:0) (periplasm), EC 3.1.1.4
   H2O + 1,2-dihexadecanoyl-sn-glycerol 3-phosphate -> 1-hexadecanoyl-sn-glycerol 3-phosphate + H+ + Hexadecanoate (n-C16:0)  (periplasm)
   Genes: pldA

161. Lysophospholipase L1 (2-acylglycerophosphotidate, n-C16:0) (periplasm), EC 3.1.1.5
   1-hexadecanoyl-sn-glycerol 3-phosphate + H2O -> Glycerol 3-phosphate + H+ + Hexadecanoate (n-C16:0)  (periplasm)
   Genes: tesA

162. Phospholipase A1 (phosphatidylglycerol, n-C16:0) (periplasm)
   H2O + Phosphatidylglycerol (dihexadecanoyl, n-C16:0) -> 2-Acyl-sn-glycero-3-phosphoglycerol (n-C16:0) + H+ + Hexadecanoate (n-C16:0)  (periplasm)
   Genes: pldA

163. Phospholipase A2 (phosphatidylglycerol, n-C16:0) (periplasm)
   H2O + Phosphatidylglycerol (dihexadecanoyl, n-C16:0) -> 1-Acyl-sn-glycero-3-phosphoglycerol (n-C16:0) + H+ + Hexadecanoate (n-C16:0)  (periplasm)
   Genes: pldA

164. Lysophospholipase L1 (2-acylglycerophosphoglycerol, n-C16:0) (periplasm)
   1-Acyl-sn-glycero-3-phosphoglycerol (n-C16:0) + H2O -> Glycerophosphoglycerol + H+ + Hexadecanoate (n-C16:0)  (periplasm)
   Genes: tesA

165. Cardiolipin synthase (periplasmic, n-C16:1)
   2 Phosphatidylglycerol (dihexadec-9-enoyl, n-C16:1) <-> Cardiolipin (tetrahexadec-9-enoyl, n-C16:1) + Glycerol  (periplasm)
   Genes: cls

166. Cardiolipin hydrolase (periplasm, n-C16:1)
   Cardiolipin (tetrahexadec-9-enoyl, n-C16:1) + H2O -> H+ + 1,2-dihexadec-9-enoyl-sn-glycerol 3-phosphate + Phosphatidylglycerol (dihexadec-9-enoyl, n-C16:1)  (periplasm)

167. Phosphatidate phosphatase (periplasmic, n-C16:1)
   H2O + 1,2-dihexadec-9-enoyl-sn-glycerol 3-phosphate -> 1,2-Diacyl-sn-glycerol (dihexadec-9-enoyl, n-C16:1) + Phosphate  (periplasm)
   Genes: pgpB

168. Phospholipase A1 (phosphatidate, n-C16:1) (periplasm)
   H2O + 1,2-dihexadec-9-enoyl-sn-glycerol 3-phosphate -> 2-hexadec-9-enoyl-sn-glycerol 3-phosphate + Hexadecenoate (n-C16:1)  (periplasm)
   Genes: pldA

169. Phospholipase A2 (phosphatidate, n-C16:1) (periplasm)
   H2O + 1,2-dihexadec-9-enoyl-sn-glycerol 3-phosphate -> 1-hexadec-9-enoyl-sn-glycerol 3-phosphate + H+ + Hexadecenoate (n-C16:1)  (periplasm)
   Genes: pldA

170. Lysophospholipase L1 (2-acylglycerophosphotidate, n-C16:1) (periplasm)
   1-hexadec-9-enoyl-sn-glycerol 3-phosphate + H2O -> Glycerol 3-phosphate + H+ + Hexadecenoate (n-C16:1)  (periplasm)
   Genes: tesA

171. Phospholipase A1 (phosphatidylglycerol, n-C16:1) (periplasm)
   H2O + Phosphatidylglycerol (dihexadec-9-enoyl, n-C16:1) -> 2-Acyl-sn-glycero-3-phosphoglycerol (n-C16:1) + H+ + Hexadecenoate (n-C16:1)  (periplasm)
   Genes: pldA

172. Phospholipase A2 (phosphatidylglycerol, n-C16:1) (periplasm)
   H2O + Phosphatidylglycerol (dihexadec-9-enoyl, n-C16:1) -> 1-Acyl-sn-glycero-3-phosphoglycerol (n-C16:1) + H+ + Hexadecenoate (n-C16:1)  (periplasm)
   Genes: pldA

173. Lysophospholipase L1 (2-acylglycerophosphoglycerol, n-C16:1) (periplasm)
   1-Acyl-sn-glycero-3-phosphoglycerol (n-C16:1) + H2O -> Glycerophosphoglycerol + H+ + Hexadecenoate (n-C16:1)  (periplasm)
   Genes: tesA

174. Cardiolipin synthase (periplasmic, n-C18:0)
   2 Phosphatidylglycerol (dioctadecanoyl, n-C18:0) <-> Cardiolipin (tetraoctadecanoyl, n-C18:0) + Glycerol  (periplasm)
   Genes: cls

175. Cardiolipin hydrolase (periplasm, n-C18:0)
   Cardiolipin (tetraoctadecanoyl, n-C18:0) + H2O -> H+ + 1,2-dioctadecanoyl-sn-glycerol 3-phosphate + Phosphatidylglycerol (dioctadecanoyl, n-C18:0)  (periplasm)

176. Phospholipase A1 (phosphatidate, n-C18:0) (periplasm), EC 3.1.1.32
   H2O + 1,2-dioctadecanoyl-sn-glycerol 3-phosphate -> 2-octadecanoyl-sn-glycerol 3-phosphate + Octadecanoate (n-C18:0)  (periplasm)
   Genes: pldA

177. Phospholipase A2 (phosphatidate, n-C18:0) (periplasm), EC 3.1.1.4
   H2O + 1,2-dioctadecanoyl-sn-glycerol 3-phosphate -> 1-octadecanoyl-sn-glycerol 3-phosphate + H+ + Octadecanoate (n-C18:0)  (periplasm)
   Genes: pldA

178. Lysophospholipase L1 (2-acylglycerophosphotidate, n-C18:0) (periplasm), EC 3.1.1.5
   1-octadecanoyl-sn-glycerol 3-phosphate + H2O -> Glycerol 3-phosphate + H+ + Octadecanoate (n-C18:0)  (periplasm)
   Genes: tesA

179. Phospholipase A1 (phosphatidylglycerol, n-C18:0) (periplasm)
   H2O + Phosphatidylglycerol (dioctadecanoyl, n-C18:0) -> 2-Acyl-sn-glycero-3-phosphoglycerol (n-C18:0) + H+ + Octadecanoate (n-C18:0)  (periplasm)
   Genes: pldA

180. Phospholipase A2 (phosphatidylglycerol, n-C18:0) (periplasm)
   H2O + Phosphatidylglycerol (dioctadecanoyl, n-C18:0) -> 1-Acyl-sn-glycero-3-phosphoglycerol (n-C18:0) + H+ + Octadecanoate (n-C18:0)  (periplasm)
   Genes: pldA

181. Lysophospholipase L1 (2-acylglycerophosphoglycerol, n-C18:0) (periplasm)
   1-Acyl-sn-glycero-3-phosphoglycerol (n-C18:0) + H2O -> Glycerophosphoglycerol + H+ + Octadecanoate (n-C18:0)  (periplasm)
   Genes: tesA

182. Cardiolipin synthase (periplasmic, n-C18:1)
   2 Phosphatidylglycerol (dioctadec-11-enoyl, n-C18:1) <-> Cardiolipin (tetraoctadec-11-enoyl, n-C18:1) + Glycerol  (periplasm)
   Genes: cls

183. Cardiolipin hydrolase (periplasm, n-C18:1)
   Cardiolipin (tetraoctadec-11-enoyl, n-C18:1) + H2O -> H+ + 1,2-dioctadec-11-enoyl-sn-glycerol 3-phosphate + Phosphatidylglycerol (dioctadec-11-enoyl, n-C18:1)  (periplasm)

184. Phosphatidate phosphatase (periplasmic, n-C18:1)
   H2O + 1,2-dioctadec-11-enoyl-sn-glycerol 3-phosphate -> 1,2-Diacyl-sn-glycerol (dioctadec-11-enoyl, n-C18:1) + Phosphate  (periplasm)
   Genes: pgpB

185. Phospholipase A1 (phosphatidate, n-C18:1) (periplasm)
   H2O + 1,2-dioctadec-11-enoyl-sn-glycerol 3-phosphate -> 2-octadec-11-enoyl-sn-glycerol 3-phosphate + Octadecenoate (n-C18:1)  (periplasm)
   Genes: pldA

186. Phospholipase A2 (phosphatidate, n-C18:1) (periplasm)
   H2O + 1,2-dioctadec-11-enoyl-sn-glycerol 3-phosphate -> 1-octadec-11-enoyl-sn-glycerol 3-phosphate + H+ + Octadecenoate (n-C18:1)  (periplasm)
   Genes: pldA

187. Lysophospholipase L1 (2-acylglycerophosphotidate, n-C18:1) (periplasm)
   1-octadec-11-enoyl-sn-glycerol 3-phosphate + H2O -> Glycerol 3-phosphate + H+ + Octadecenoate (n-C18:1)  (periplasm)
   Genes: tesA

188. Phospholipase A1 (phosphatidylglycerol, n-C18:1) (periplasm)
   H2O + Phosphatidylglycerol (dioctadec-11-enoyl, n-C18:1) -> 2-Acyl-sn-glycero-3-phosphoglycerol (n-C18:1) + H+ + Octadecenoate (n-C18:1)  (periplasm)
   Genes: pldA

189. Phospholipase A2 (phosphatidylglycerol, n-C18:1) (periplasm)
   H2O + Phosphatidylglycerol (dioctadec-11-enoyl, n-C18:1) -> 1-Acyl-sn-glycero-3-phosphoglycerol (n-C18:1) + H+ + Octadecenoate (n-C18:1)  (periplasm)
   Genes: pldA

190. Lysophospholipase L1 (2-acylglycerophosphoglycerol, n-C18:1) (periplasm)
   1-Acyl-sn-glycero-3-phosphoglycerol (n-C18:1) + H2O -> Glycerophosphoglycerol + H+ + Octadecenoate (n-C18:1)  (periplasm)
   Genes: tesA

191. Phosphatidylglycerol phosphate phosphatase (periplasm, n-C14:0)
   H2O + Phosphatidylglycerophosphate (ditetradecanoyl, n-C14:0) -> Phosphatidylglycerol (ditetradecanoyl, n-C14:0) + Phosphate  (periplasm)
   Genes: pgpB

192. Phosphatidylglycerol phosphate phosphatase (periplasm, n-C14:1)
   H2O + Phosphatidylglycerophosphate (ditetradec-7-enoyl, n-C14:1) -> Phosphatidylglycerol (ditetradec-7-enoyl, n-C14:1) + Phosphate  (periplasm)
   Genes: pgpB

193. Phosphatidylglycerol phosphate phosphatase (periplasm, n-C16:0), EC 3.1.3.27
   H2O + Phosphatidylglycerophosphate (dihexadecanoyl, n-C16:0) -> Phosphatidylglycerol (dihexadecanoyl, n-C16:0) + Phosphate  (periplasm)
   Genes: pgpB

194. Phosphatidylglycerol phosphate phosphatase (periplasm, n-C16:1), EC 3.1.3.27
   H2O + Phosphatidylglycerophosphate (dihexadec-9-enoyl, n-C16:1) -> Phosphatidylglycerol (dihexadec-9-enoyl, n-C16:1) + Phosphate  (periplasm)
   Genes: pgpB

195. Phosphatidylglycerol phosphate phosphatase (periplasm, n-C18:0), EC 3.1.3.27
   H2O + Phosphatidylglycerophosphate (dioctadecanoyl, n-C18:0) -> Phosphatidylglycerol (dioctadecanoyl, n-C18:0) + Phosphate  (periplasm)
   Genes: pgpB

196. Phosphatidylglycerol phosphate phosphatase (periplasm, n-C18:1), EC 3.1.3.27
   H2O + Phosphatidylglycerophosphate (dioctadec-11-enoyl, n-C18:1) -> Phosphatidylglycerol (dioctadec-11-enoyl, n-C18:1) + Phosphate  (periplasm)
   Genes: pgpB

197. Phospholipase A1 (phosphatidylethanolamine, n-C12:0) (periplasm)
   H2O + Phosphatidylethanolamine (didodecanoyl, n-C12:0) -> 2-Acyl-sn-glycero-3-phosphoethanolamine (n-C12:0) + Dodecanoate (n-C12:0) + H+  (periplasm)
   Genes: pldA

198. Phospholipase A1 (phosphatidylethanolamine, n-C14:0) (periplasm)
   H2O + Phosphatidylethanolamine (ditetradecanoyl, n-C14:0) -> 2-Acyl-sn-glycero-3-phosphoethanolamine (n-C14:0) + H+ + Tetradecanoate (n-C14:0)  (periplasm)
   Genes: pldA

199. Phospholipase A1 (phosphatidylethanolamine, n-C14:1) (periplasm)
   H2O + Phosphatidylethanolamine (ditetradec-7-enoyl, n-C14:1) -> 2-Acyl-sn-glycero-3-phosphoethanolamine (n-C14:1) + H+ + Tetradecenoate (n-C14:1)  (periplasm)
   Genes: pldA

200. Phospholipase A1 (phosphatidylethanolamine, n-C16:0) (periplasm), EC 3.1.1.32
   H2O + Phosphatidylethanolamine (dihexadecanoyl, n-C16:0) -> 2-Acyl-sn-glycero-3-phosphoethanolamine (n-C16:0) + H+ + Hexadecanoate (n-C16:0)  (periplasm)
   Genes: pldA

201. Phospholipase A1 (phosphatidylethanolamine, n-C16:1) (periplasm)
   H2O + Phosphatidylethanolamine (dihexadec-9enoyl, n-C16:1) -> 2-Acyl-sn-glycero-3-phosphoethanolamine (n-C16:1) + H+ + Hexadecenoate (n-C16:1)  (periplasm)
   Genes: pldA

202. Phospholipase A1 (phosphatidylethanolamine, n-C18:0) (periplasm), EC 3.1.1.32
   H2O + Phosphatidylethanolamine (dioctadecanoyl, n-C18:0) -> 2-Acyl-sn-glycero-3-phosphoethanolamine (n-C18:0) + H+ + Octadecanoate (n-C18:0)  (periplasm)
   Genes: pldA

203. Phospholipase A1 (phosphatidylethanolamine, n-C18:1) (periplasm)
   H2O + Phosphatidylethanolamine (dioctadec-11-enoyl, n-C18:1) -> 2-Acyl-sn-glycero-3-phosphoethanolamine (n-C18:1) + H+ + Octadecenoate (n-C18:1)  (periplasm)
   Genes: pldA

204. Phospholipase A2 (phosphatidylethanolamine, n-C12:0) (periplasm)
   H2O + Phosphatidylethanolamine (didodecanoyl, n-C12:0) -> 1-Acyl-sn-glycero-3-phosphoethanolamine (n-C12:0) + Dodecanoate (n-C12:0) + H+  (periplasm)
   Genes: pldA

205. Lysophospholipase L1 (2-acylglycerophosphoethanolamine, n-C12:0) (periplasm)
   1-Acyl-sn-glycero-3-phosphoethanolamine (n-C12:0) + H2O -> Dodecanoate (n-C12:0) + Sn-Glycero-3-phosphoethanolamine + H+  (periplasm)
   Genes: tesA

206. Glycerophosphodiester phosphodiesterase (Glycerophosphoethanolamine), EC 3.1.4.46
   Sn-Glycero-3-phosphoethanolamine + H2O -> Ethanolamine + Glycerol 3-phosphate + H+  (periplasm)
   Genes: glpQ

207. Phospholipase A2 (phosphatidylethanolamine, n-C14:0) (periplasm)
   H2O + Phosphatidylethanolamine (ditetradecanoyl, n-C14:0) -> 1-Acyl-sn-glycero-3-phosphoethanolamine (n-C14:0) + H+ + Tetradecanoate (n-C14:0)  (periplasm)
   Genes: pldA

208. Lysophospholipase L1 (2-acylglycerophosphoethanolamine, n-C14:0) (periplasm)
   1-Acyl-sn-glycero-3-phosphoethanolamine (n-C14:0) + H2O -> Sn-Glycero-3-phosphoethanolamine + H+ + Tetradecanoate (n-C14:0)  (periplasm)
   Genes: tesA

209. Phospholipase A2 (phosphatidylethanolamine, n-C14:1) (periplasm)
   H2O + Phosphatidylethanolamine (ditetradec-7-enoyl, n-C14:1) -> 1-Acyl-sn-glycero-3-phosphoethanolamine (n-C14:1) + H+ + Tetradecenoate (n-C14:1)  (periplasm)
   Genes: pldA

210. Lysophospholipase L1 (2-acylglycerophosphoethanolamine, n-C14:1) (periplasm)
   1-Acyl-sn-glycero-3-phosphoethanolamine (n-C14:1) + H2O -> Sn-Glycero-3-phosphoethanolamine + H+ + Tetradecenoate (n-C14:1)  (periplasm)
   Genes: tesA

211. Phospholipase A2 (phosphatidylethanolamine, n-C16:0) (periplasm)
   H2O + Phosphatidylethanolamine (dihexadecanoyl, n-C16:0) -> 1-Acyl-sn-glycero-3-phosphoethanolamine (n-C16:0) + H+ + Hexadecanoate (n-C16:0)  (periplasm)
   Genes: pldA

212. Lysophospholipase L1 (2-acylglycerophosphoethanolamine, n-C16:0) (periplasm)
   1-Acyl-sn-glycero-3-phosphoethanolamine (n-C16:0) + H2O -> Sn-Glycero-3-phosphoethanolamine + H+ + Hexadecanoate (n-C16:0)  (periplasm)
   Genes: tesA

213. Phospholipase A2 (phosphatidylethanolamine, n-C16:1) (periplasm)
   H2O + Phosphatidylethanolamine (dihexadec-9enoyl, n-C16:1) -> 1-Acyl-sn-glycero-3-phosphoethanolamine (n-C16:1) + H+ + Hexadecenoate (n-C16:1)  (periplasm)
   Genes: pldA

214. Lysophospholipase L1 (2-acylglycerophosphoethanolamine, n-C16:1) (periplasm)
   1-Acyl-sn-glycero-3-phosphoethanolamine (n-C16:1) + H2O -> Sn-Glycero-3-phosphoethanolamine + H+ + Hexadecenoate (n-C16:1)  (periplasm)
   Genes: tesA

215. Phospholipase A2 (phosphatidylethanolamine, n-C18:0) (periplasm)
   H2O + Phosphatidylethanolamine (dioctadecanoyl, n-C18:0) -> 1-Acyl-sn-glycero-3-phosphoethanolamine (n-C18:0) + H+ + Octadecanoate (n-C18:0)  (periplasm)
   Genes: pldA

216. Lysophospholipase L1 (2-acylglycerophosphoethanolamine, n-C18:0) (periplasm)
   1-Acyl-sn-glycero-3-phosphoethanolamine (n-C18:0) + H2O -> Sn-Glycero-3-phosphoethanolamine + H+ + Octadecanoate (n-C18:0)  (periplasm)
   Genes: tesA

217. Phospholipase A2 (phosphatidylethanolamine, n-C18:1) (periplasm)
   H2O + Phosphatidylethanolamine (dioctadec-11-enoyl, n-C18:1) -> 1-Acyl-sn-glycero-3-phosphoethanolamine (n-C18:1) + H+ + Octadecenoate (n-C18:1)  (periplasm)
   Genes: pldA

218. Lysophospholipase L1 (2-acylglycerophosphoethanolamine, n-C18:1) (periplasm)
   1-Acyl-sn-glycero-3-phosphoethanolamine (n-C18:1) + H2O -> Sn-Glycero-3-phosphoethanolamine + H+ + Octadecenoate (n-C18:1)  (periplasm)
   Genes: tesA